MegaModel for ASV04297 from 2 GCFs (ModelSEED/ProjectNotebooks): Nucleotide Salvage Pathway
Organism: an organism or community that the file does not name
48 reactions and 26 genes.
The model file names no subsystems; reactions are grouped by the subsystem or pathway that their identifiers have in BiGG, VMH, KEGG or MetaCyc, so a group may be only a fragment of its pathway.

1. Adenylate Kinase, EC 2.7.4.3
   AMP + ATP <=> 2 ADP  (cytosol)
   Genes: AYP72_RS03750

2. ADPribose Diphosphatase, EC 3.6.1.13
   ADPribose + H2O => alpha-D-Ribose 5-phosphate + AMP + 2 H+  (cytosol)
   Genes: AYP72_RS07355 or AYP72_RS05905

3. Adenine Phosphoribosyltransferase, EC 2.4.2.7, 2.4.2.8
   5-Phospho-alpha-D-ribose 1-diphosphate + Adenine => AMP + Diphosphate  (cytosol)
   Genes: AYP72_RS08480

4. Cytidylate Kinase (CMP), EC 2.7.4.14, 2.7.4.25
   ATP + CMP <=> CDP + ADP  (cytosol)
   Genes: AYP72_RS08075

5. Ribonucleoside-Diphosphate Reductase (CDP), EC 1.17.4.1
   CDP + Reduced thioredoxin => dCDP + H2O + Oxidized thioredoxin  (cytosol)
   Genes: AYP72_RS10455 and AYP72_RS10465 and AYP72_RS10460

6. Cytidylate Kinase (dCMP), EC 2.7.4.13, 2.7.4.14, 2.7.4.25
   dCMP + ATP <=> dCDP + ADP  (cytosol)
   Genes: AYP72_RS08075

7. Deoxyguanylate Kinase (dGMP:ATP), EC 2.7.4.12, 2.7.4.13, 2.7.4.8
   dGMP + ATP <=> dGDP + ADP  (cytosol)
   Genes: AYP72_RS02540

8. Guanine Phosphoribosyltransferase, EC 2.4.2.22, 2.4.2.7, 2.4.2.8
   Guanine + 5-Phospho-alpha-D-ribose 1-diphosphate => GMP + Diphosphate  (cytosol)
   Genes: AYP72_RS06520

9. Guanylate Kinase (GMP:ATP), EC 2.7.4.8
   ATP + GMP <=> ADP + GDP  (cytosol)
   Genes: AYP72_RS02540

10. 5-Nucleotidase (GMP), EC 3.1.3.5
   GMP + H2O => Guanosine + phosphate  (cytosol)
   Genes: AYP72_RS08920

11. Nucleoside-Diphosphate Kinase (ATP:GDP), EC 2.7.4.6
   ATP + GDP <=> ADP + GTP  (cytosol)

12. Nucleoside-Diphosphate Kinase (ATP:UDP), EC 2.7.4.6
   ATP + UDP <=> ADP + UTP  (cytosol)

13. ribonucleoside-triphosphate reductase (UTP), EC 1.17.4.2
   Reduced thioredoxin + UTP => dUTP + H2O + Oxidized thioredoxin  (cytosol)
   Genes: AYP72_RS02120

14. DUTP Diphosphatase, EC 3.6.1.-, 3.6.1.23, 3.6.1.9
   dUTP + H2O => dUMP + H+ + Diphosphate  (cytosol)
   Genes: AYP72_RS03280

15. 5-Nucleotidase (dUMP), EC 3.1.3.5, 3.1.3.89
   dUMP + H2O => Deoxyuridine + phosphate  (cytosol)
   Genes: AYP72_RS08920

16. Deoxyuridine Kinase (ATP:Deoxyuridine), EC 2.7.1.145, 2.7.1.21
   Deoxyuridine + ATP => ADP + dUMP + H+  (cytosol)
   Genes: AYP72_RS00085

17. Thymidylate Synthase, EC 2.1.1.45
   dUMP + 5,10-Methylenetetrahydrofolate => 7,8-Dihydrofolate + dTMP  (cytosol)
   Genes: AYP72_RS10310

18. DTMP Kinase, EC 2.7.4.12, 2.7.4.13, 2.7.4.9
   dTMP + ATP => dTDP + ADP  (cytosol)
   Genes: AYP72_RS10510

19. Nucleoside-Diphosphate Kinase (ATP:dTDP), EC 2.7.4.6
   ATP + dTDP <=> ADP + dTTP  (cytosol)

20. 5-Nucleotidase (dTMP), EC 3.1.3.35, 3.1.3.5, 3.1.3.89
   dTMP + H2O => Thymidine + phosphate  (cytosol)
   Genes: AYP72_RS08920

21. Thymidine Kinase (ATP:Thymidine), EC 2.7.1.145, 2.7.1.21
   ATP + Thymidine => ADP + dTMP + H+  (cytosol)
   Genes: AYP72_RS00085

22. Nicotinate-Nucleotide Adenylyltransferase, EC 2.7.7.1, 2.7.7.18
   ATP + H+ + Nicotinate D-ribonucleotide => Deamino-NAD+ + Diphosphate  (cytosol)
   Genes: AYP72_RS09160

23. 5-Nucleotidase (dCMP), EC 3.1.3.5, 3.1.3.89
   dCMP + H2O => Deoxycytidine + phosphate  (cytosol)
   Genes: AYP72_RS08920

24. 5-Nucleotidase (CMP), EC 3.1.3.5, 3.1.3.91
   CMP + H2O => Cytidine + phosphate  (cytosol)
   Genes: AYP72_RS08920

25. ATPcytidine 5-Phosphotransferase, EC 2.7.1.213, 2.7.1.48
   Cytidine + ATP => ADP + CMP + H+  (cytosol)
   Genes: AYP72_RS11130

26. cytidine kinase (GTP), EC 2.7.1.213, 2.7.1.48
   Cytidine + GTP => CMP + GDP + H+  (cytosol)
   Genes: AYP72_RS11130

27. 5-Nucleotidase (dAMP), EC 3.1.3.5, 3.1.3.89
   dAMP(2-) + H2O => 2-deoxyadenosine + phosphate  (cytosol)
   Genes: AYP72_RS08920

28. 5-Nucleotidase (AMP), EC 3.1.3.5
   AMP + H2O => Adenosine + phosphate  (cytosol)
   Genes: AYP72_RS08920

29. 5-Nucleotidase (dGMP), EC 3.1.3.5, 3.1.3.89
   dGMP + H2O => Deoxyguanosine + phosphate  (cytosol)
   Genes: AYP72_RS08920

30. Ribonucleoside-Diphosphate Reductase (ADP), EC 1.17.4.1
   ADP + Reduced thioredoxin => dADP + H2O + Oxidized thioredoxin  (cytosol)
   Genes: AYP72_RS10455 and AYP72_RS10465 and AYP72_RS10460

31. Ribonucleoside-Diphosphate Reductase (GDP), EC 1.17.4.1
   GDP + Reduced thioredoxin => dGDP + H2O + Oxidized thioredoxin  (cytosol)
   Genes: AYP72_RS10460 and AYP72_RS10455 and AYP72_RS10465

32. Ribonucleoside-Diphosphate Reductase (UDP), EC 1.17.4.1
   Reduced thioredoxin + UDP => dUDP + H2O + Oxidized thioredoxin  (cytosol)
   Genes: AYP72_RS10460 and AYP72_RS10455 and AYP72_RS10465

33. ribonucleoside-triphosphate reductase (ATP), EC 1.17.4.2
   ATP + Reduced thioredoxin => dATP + H2O + Oxidized thioredoxin  (cytosol)
   Genes: AYP72_RS02120

34. ribonucleoside-triphosphate reductase (GTP), EC 1.17.4.2
   GTP + Reduced thioredoxin => dGTP + H2O + Oxidized thioredoxin  (cytosol)
   Genes: AYP72_RS02120

35. Nucleoside triphosphate tripolyhydrolase, EC 3.1.5.1
   dGTP + H2O => Deoxyguanosine + triphosphate(5-)  (cytosol)
   Genes: AYP72_RS02755

36. ribonucleoside-triphosphate reductase (CTP), EC 1.17.4.2
   CTP + Reduced thioredoxin => dCTP + H2O + Oxidized thioredoxin  (cytosol)
   Genes: AYP72_RS02120

37. Hypoxanthine Phosphoribosyltransferase (Hypoxanthine), EC 2.4.2.8
   Hypoxanthine + 5-Phospho-alpha-D-ribose 1-diphosphate => IMP + Diphosphate  (cytosol)
   Genes: AYP72_RS06520

38. 5-Nucleotidase (IMP), EC 3.1.3.5, 3.1.3.99
   H2O + IMP => Inosine + phosphate  (cytosol)
   Genes: AYP72_RS08920

39. Inosine hydrolase, EC 3.2.2.8
   Inosine + H2O => Hypoxanthine + D-ribose  (cytosol)
   Genes: AYP72_RS07750 or AYP72_RS00105 or AYP72_RS04150

40. 5-Nucleotidase (XMP), EC 3.1.3.5
   H2O + Xanthosine 5-phosphate => xanthosine + phosphate  (cytosol)
   Genes: AYP72_RS08920

41. Xanthosine hydrolase, EC 3.2.2.8
   H2O + xanthosine => D-ribose + Xanthine  (cytosol)
   Genes: AYP72_RS00105 or AYP72_RS04150 or AYP72_RS07750

42. xanthine phosphoribosyltransferase, EC 2.4.2.22, 2.4.2.8
   Xanthine + 5-Phospho-alpha-D-ribose 1-diphosphate => Diphosphate + Xanthosine 5-phosphate  (cytosol)
   Genes: AYP72_RS06520 or AYP72_RS07810

43. 5-Nucleotidase (UMP), EC 3.1.3.5
   H2O + UMP => Uridine + phosphate  (cytosol)
   Genes: AYP72_RS08920

44. Pyrimidine-Nucleoside Phosphorylase (Uracil), EC 2.4.2.2, 2.4.2.3
   phosphate + Uridine <=> alpha-D-Ribose 1-phosphate + uracil  (cytosol)
   Genes: AYP72_RS04145

45. uracil phosphoribosyltransferase, EC 2.4.2.9
   5-Phospho-alpha-D-ribose 1-diphosphate + uracil => Diphosphate + UMP  (cytosol)
   Genes: (AYP72_RS00065 or AYP72_RS07105) and AYP72_RS07105

46. UMP Kinase, EC 2.7.4.14, 2.7.4.22, 2.7.4.4
   ATP + UMP <=> ADP + UDP  (cytosol)

47. Uridine Kinase (ATP:Uridine), EC 2.7.1.213, 2.7.1.48
   ATP + Uridine => ADP + H+ + UMP  (cytosol)
   Genes: AYP72_RS11130

48. uridine kinase (GTP:Uridine), EC 2.7.1.48
   GTP + Uridine => GDP + H+ + UMP  (cytosol)
   Genes: AYP72_RS11130